Aromatic Acid Breakdown in an organism or community that the file does not name
Subsystem of iECB_1328 (pascalaldo/bigg_models_data), a genome-scale metabolic model of an organism or community that the file does not name. It holds 8 reactions and 10 genes.

1. OPET decarboxylase
   5-Carboxy-2-oxohept-3-enedioate → CO2 + 2-Hydroxyhepta-2-4-dienedioate  (cytosol)
   Genes: ECB_04230

2. 3 Nitrotyramine oxygen oxidoreductase deaminating flavin containing periplasm
   3 Nitrotyramine + H2O + O2 → 4 Hydroxy 3 Nitro Phenylacetaldehyde + Ammonium + Hydrogen peroxide  (periplasm)
   Genes: ECB_01358

3. aldehyde dehydrogenase 4 hydroxyphenylacetaldehyde NAD, EC 1.2.1.53
   H2O + 4 Hydroxyphenylacetaldehyde + NAD+ → 2 H+ + NADH + 4-Hydroxyphenylacetate  (cytosol)
   Genes: ECB_01357

4. aldehyde dehydrogenase 3 4 dihydroxyphenylacetaldehyde NAD, EC 1.2.1.29, 1.2.1.3, 1.2.1.5
   H2O + 3 4 Dihydroxyphenylacetaldehyde + NAD+ → 2 H+ + 3-4-Dihydroxyphenylacetate + NADH  (cytosol)
   Genes: ECB_01357

5. aldehyde dehydrogenase 4 hydroxy 3 nitrophenylacetaldehyde NAD
   H2O + 4 Hydroxy 3 Nitro Phenylacetaldehyde + NAD+ → 2 H+ + NADH + 4 Hydroxy 3 Nitro Phenylacetic acid  (cytosol)
   Genes: ECB_01357

6. HPA permease
   H+ [periplasm] + 3 Hydroxyphenylacetic acid [periplasm] → H+ [cytosol] + 3 Hydroxyphenylacetic acid [cytosol]
   Genes: ECB_04224

7. HPA monooxygenase, EC 1.14.13.3, 1.14.14.9
   H+ + O2 + 3 Hydroxyphenylacetic acid + NADH → H2O + 3-4-Dihydroxyphenylacetate + NAD+  (cytosol)
   Genes: ECB_04221 and ECB_04222

8. Phenylacetic acid transport via outer membrane porin
   Phenylacetic acid [extracellular space] ⇌ Phenylacetic acid [periplasm]
   Genes: ECB_00238 or ECB_00933 or ECB_01348 or ECB_02142

Genes: ECB_04230, ECB_01358, ECB_01357, ECB_04224, ECB_00238, ECB_00933, ECB_01348, ECB_02142, ECB_04221, ECB_04222